AGORA2 Salmonella enterica subsp enterica serovar Mbandaka str 2009K 0807: Tyrosine metabolism
Organism: Salmonella enterica subsp enterica serovar Mbandaka str 2009K 0807
20 reactions and 36 genes.

1. 3, 4-Dihydroxyphenylethyleneglycol:NAD+ Oxidoreductase (34DHOXPEGOX), EC 1.1.1.1
   3,4-Dihydroxymandelaldehyde + H+ + NADH <-> 3,4-Dihydroxyphenylethyleneglycol + NAD+  (cytosol)
   Genes: SEEM1958_RS12550 or WP_000864928.1 or WP_023219551.1 or SEEM1958_RS10105 or WP_017465462.1 or SEEM1958_RS11525 or SEEM1958_RS20980 or SEEM1958_RS16060 or WP_000152566.1

2. 3-Hydroxyphenylacetate,NADH:oxygen oxidoreductase (3-hydroxylating) (3HPHACOX), EC 1.14.13.3
   3-Hydroxyphenylacetate + H+ + NADH + O2 -> (3,4-dihydroxyphenyl)acetate + H2O + NAD+  (cytosol)
   Genes: SEEM1958_RS15155

3. 3,4-dihydroxyphenylacetate 2,3-dioxygenase (DHPDO), EC 1.13.11.15
   (3,4-dihydroxyphenyl)acetate + O2 -> 5-Carboxymethyl-2-hydroxymuconate semialdehyde + H+  (cytosol)
   Genes: (SEEM1958_RS15135 or WP_000517001.1) or (SEEM1958_RS15135 or WP_000517001.1)

4. 4 carboxy 2 hydroxymuconate 6 semialdehyde dehydrogenase (4C2HM6SADH), EC 1.1.1.312
   5-Carboxymethyl-2-hydroxymuconate semialdehyde + H2O + NAD+ -> 5-Carboxymethyl-2-hydroxymuconate + 2 H+ + NADH  (cytosol)
   Genes: WP_000723524.1 or SEEM1958_RS15140

5. 5 carboxymethyl 2 hydroxymuconate delta isomerase (5CM2HMUDI), EC 5.3.3.10
   5-Carboxymethyl-2-hydroxymuconate <-> 5-Carboxy-2-oxohept-3-enedioate  (cytosol)
   Genes: SEEM1958_RS15130 or WP_023218304.1

6. 5 carboxy 2 oxohept 3 enedioate decarboxylation (5C2O3EDDC), EC 4.1.1.68
   5-Carboxy-2-oxohept-3-enedioate + H+ -> 2-Hydroxyhepta-2-4-dienedioate + CO2  (cytosol)
   Genes: SEEM1958_RS15145

7. 2-hydroxyhepta-2,4-diene-1,7-dioate isomerase (HHDDI), EC 4.1.1.68
   2-Hydroxyhepta-2-4-dienedioate <-> 2-Oxohept-3-ene-1,7-dioate  (cytosol)
   Genes: SEEM1958_RS15145

8. 2-oxo-hept-3-ene-1,7-dioate hydratase (OHEDH), EC 4.2.1.-
   2-Oxohept-3-ene-1,7-dioate + H2O -> 2,4-Dihydroxyhept-2-enedioate  (cytosol)
   Genes: SEEM1958_RS15125 or WP_000884795.1

9. 2,4-dihydroxyhept-2-ene-1,7-dioic acid aldolase (DHEDAA), EC 4.1.2.52
   2,4-Dihydroxyhept-2-enedioate -> Pyruvate + Succinic semialdehyde  (cytosol)
   Genes: WP_020839430.1 or SEEM1958_RS15120

10. Gentisate:oxygen 1,2-oxidoreductase (decyclizing) (GNSTOR)
   2,5-dihydroxybenzoate + O2 <-> H+ + Maleylpyruvate  (cytosol)
   Genes: SEEM1958_RS08775 or WP_001289857.1

11. 3-Maleylpyruvate cis-trans-isomerase (MPTI)
   Maleylpyruvate <-> 3-Fumarylpyruvate  (cytosol)
   Genes: WP_000969434.1 or WP_000861341.1

12. Arogenate dehydrogenase (NAD+) (L_AROND), EC 1.3.1.43
   L-Arogenate + NAD+ <-> CO2 + NADH + L-tyrosine  (cytosol)
   Genes: 1235459.3.4611_10_23.peg

13. 2-iminoacetate synthase (2IMZS)
   S-Adenosyl-L-methionine + NADPH + L-tyrosine <-> 5-Deoxyadenosine + H+ + Iminoglycine + L-methionine + NADP+ + p-Cresol  (cytosol)
   Genes: 1235459.3.4638.peg

14. Tyrosine Transaminase (TYRTA), EC 2.6.1.1, 2.6.1.5, 2.6.1.57, 2.6.1.9
   2-Oxoglutarate + L-tyrosine <-> 3-(4-hydroxyphenyl)pyruvate + L-glutamate  (cytosol)
   Genes: 1235459.3.1296_16.peg or 1235459.3.1616_21.peg or 1235459.3.3143_20.peg or 1235459.3.71_21.peg or 1235459.3.983_21.peg

15. 4-Hydroxyphenylpyruvate:oxygen oxidoreductase (decarboxylating) (34HPPORdc)
   2 3-(4-hydroxyphenyl)pyruvate + O2 -> 2 4-hydroxyphenylacetate + 2 CO2  (cytosol)
   Genes: WP_023217981.1

16. 4-hydroxyphenylacetate,nadh[c]:oxygen oxidoreductase (3-hydroxylating) (4HP34DHPD), EC 1.14.13.3
   4-hydroxyphenylacetate + H+ + NADH + O2 -> (3,4-dihydroxyphenyl)acetate + H2O + NAD+  (cytosol)
   Genes: SEEM1958_RS15155

17. prephenate dehydrogenase (PPND), EC 1.3.1.12
   NAD+ + Prephenate -> 3-(4-hydroxyphenyl)pyruvate + CO2 + NADH  (cytosol)
   Genes: 1235459.3.4611_10_23.peg

18. PrephenateNADP+ oxidoreductase(decarboxylating) (PPND2), EC 1.3.1.13
   NADP+ + Prephenate -> 3-(4-hydroxyphenyl)pyruvate + CO2 + NADPH  (cytosol)
   Genes: SEEM1958_RS06490

19. ATP:[protein]-L-tyrosine O-phosphotransferase (receptor-type) (PTPT)
   ATP + H+ + Protein tyrosine <-> Protein Tyrosine Phosphate + ADP  (cytosol)
   Genes: WP_076031815.1

20. Catechol O-Methyltransferase (RE2124C), EC 2.1.1.6
   S-Adenosyl-L-methionine + Tyramine -> N-methyltyraminium + S-Adenosyl-L-homocysteine + H+  (cytosol)
   Genes: SEEM1958_RS09570